One subsystem of Gut microbiome atlas model msp_1007, a genome-scale metabolic model of [Coprobacillus] sp. CAG:698 (metagenomic species pangenome msp_1007): 3 reactions.
The model file names no subsystems; reactions are grouped by the subsystem or pathway that their identifiers have in BiGG, VMH, KEGG or MetaCyc, so a group may be only a fragment of its pathway.

- ATP + H+ + Lipoate <=> PPi + Lipoyl-AMP in the cytosol. ATP:lipoate adenylyltransferase (EC 2.7.7.63), no gene assigned.
- Lipoyl-AMP + Apoprotein => AMP + H+ + Protein N6-(lipoyl)lysine in the cytosol. rxn07585 (EC 2.7.7.63), no gene assigned.
- 2 S-Adenosyl-L-methionine + 2 S + Protein N6-(octanoyl)lysine => 2 L-Methionine + 2 5'-Deoxyadenosine + Protein N6-(lipoyl)lysine in the cytosol. protein N6-(octanoyl)lysine:sulfur sulfurtransferase (EC 2.8.1.8), no gene assigned.

Subsystem: Lipoic acid metabolism